1241616.6 (emmamglass/PATHGENN): Fructose and mannose metabolism
Organism: Staphylococcus aureus subsp. aureus DSM 20231
9 reactions and 16 genes.
The model file names no subsystems; reactions are grouped by the subsystem or pathway that their identifiers have in BiGG, VMH, KEGG or MetaCyc, so a group may be only a fragment of its pathway.
The model names genes by KEGG entries, such as dat:HRM2_08670. These are probably homologs, not this organism's own genes.

1. Protein-N(pai)-phosphohistidine:sugar N(pai)-phosphotransferase, EC 2.7.1.69
   D-Mannitol + Protein N-pros-phosphohistidine <=> 1-O-phosphonato-D-mannitol + Protein histidine  (cytosol)
   Genes: dat:HRM2_08670 or sau:SA1960 or sau:SA1962

2. Protein-N(pai)-phosphohistidine:sugar N(pai)-phosphotransferase, EC 2.7.1.69
   D-Fructose + Protein N-pros-phosphohistidine <=> D-fructose-1-phosphate + Protein histidine  (cytosol)
   Genes: sao:SAOUHSC_02975 or sax:USA300HOU_0723

3. D-Fructose 1-phosphate D-glyceraldehyde-3-phosphate-lyase, EC 4.1.2.13
   D-fructose-1-phosphate <=> Glycerone-phosphate + D-Glyceraldehyde  (cytosol)
   Genes: sau:SA1927 or sac:SACOL2622

4. Fructose-1-Phosphate Kinase, EC 2.7.1.56
   ATP + D-fructose-1-phosphate <=> ADP + H+ + D-fructose-1,6-bisphosphate  (cytosol)
   Genes: sam:MW0661

5. D-Glucitol:NAD+ 2-oxidoreductase, EC 1.1.1.124, 1.1.1.138, 1.1.1.14
   Sorbitol + NAD <=> D-Fructose + NADH + H+  (cytosol)
   Genes: sam:MW0224 or sac:SACOL0235

6. ATP:D-fructose 6-phosphotransferase, EC 2.7.1.1, 2.7.1.4
   ATP + D-Fructose <=> ADP + H+ + 6-O-phosphonato-beta-D-fructofuranose  (cytosol)
   Genes: sau:SA1845

7. D-Mannitol-1-Phosphate:Nad+ 5-Oxidoreductase, EC 1.1.1.140
   D-mannitol-1-phosphate + NAD <=> NADH + H+ + 6-O-phosphonato-beta-D-fructofuranose  (cytosol)
   Genes: sao:SAOUHSC_02403

8. D-mannose-6-phosphate aldose-ketose-isomerase, EC 5.3.1.8
   D-mannose-6-phosphate <=> 6-O-phosphonato-beta-D-fructofuranose  (cytosol)
   Genes: sau:SA1945 or sau:SA2435

9. D-Allose-6-Phosphate Aldose-Ketose-Isomerase, EC 5.3.1.-
   D-Allose 6-phosphate <=> Allulose 6-phosphate  (cytosol)
   Genes: pcay:FRD00_24375 or tmt:Tmath_0186